Nitrogen cycle - Acinetobacter baumannii AB5075-UW
KEGG pathway aban01310
Organism: Acinetobacter baumannii AB5075-UW (Prokaryotes > Bacteria > other Gammaproteobacteria > Acinetobacter)
Genes are placed on KEGG's reference pathway by orthology. The organism may not use every step.
Class: Pathway map

This map is essentially the same as map00910 Nitrogen metabolism, but an emphasis here is how chemical compounds are transformed as a biogeochemical cycle and how different microorganisms are involved in specific transformation processes represented by KEGG module M numbers. They include: nitrogen fixation of converting atmospheric nitrogen to ammonia by diazotrophs, such as Rhizobium and Klebsiella, nitrification or oxidation of ammonia to nitrite and nitrate by denitrifying bacteria, such as Nitrosospira, denitrification or reduction of nitrate ultimately to molecular nitrogen by denitrifying bacteria, such as Pseudomonas, dissimilatory nitrate reduction from nitrate to ammonia by many bacteria including Enterobacteria, and annamox or anaerobic ammonium oxidation for conversion of nitrite and ammonium ion directly to molecular nitrogen by certain Planctomycetota. In the nitrogen cycle, eukaryotes are involved only in the energy-consuming assimilatory nitrate reduction. More details of organism groups responsible for each transformation step can be viewed from Taxonomy mapping.

## Assimilatory nitrate reduction, nitrate => ammonia (module M00531, partly present)
1. Nitrate => Nitrite. Nitrite + Acceptor + H2O <=> Nitrate + Reduced acceptor (R00798, EC 1.7.99.-). Catalysed by assimilatory nitrate reductase catalytic subunit: nasA (ABUW_1706).
2. Nitrite => Ammonia. Ammonia + 3 NAD+ + 2 H2O <=> Nitrite + 3 NADH + 3 H+ (R00787, EC 1.7.1.15, 1.7.1.4). Catalysed by nitrite reductase (NADH) large subunit: nirB (ABUW_1704); nitrite reductase [NAD(P)H] large subunit: ABUW_1705. Alternatively: Ammonia + 3 NADP+ + 2 H2O <=> Nitrite + 3 NADPH + 3 H+ (R00789, EC 1.7.1.4). Catalysed by nitrite reductase [NAD(P)H] large subunit: ABUW_1705.
